Pathway: Biosynthesis of secondary metabolites - Helicobacter pylori Shi470 (part 1 of 2)
KEGG pathway hps01110
Organism: Helicobacter pylori Shi470 (Prokaryotes > Bacteria > Campylobacterota > Helicobacter)
Genes are placed on KEGG's reference pathway by orthology. The organism may not use every step.
Class: Pathway map

Heme biosynthesis, plants and bacteria, glutamate => heme (module M00121, complete in this genome):
1) L-Glutamate <=> L-Glutamyl-tRNA(Glu). tRNA(Glu) + L-Glutamate + ATP <=> L-Glutamyl-tRNA(Glu) + Diphosphate + AMP (R05578, EC 6.1.1.17). Catalysed by glutamyl-tRNA synthetase: gltX (HPSH_02345).
2) L-Glutamyl-tRNA(Glu) <=> (S)-4-Amino-5-oxopentanoate. L-Glutamyl-tRNA(Glu) + NADPH + H+ <=> (S)-4-Amino-5-oxopentanoate + tRNA(Glu) + NADP+ (R04109, EC 1.2.1.70). Catalysed by glutamyl-tRNA reductase: hemA (HPSH_01245).
3) (S)-4-Amino-5-oxopentanoate <=> 5-Aminolevulinate. 5-Aminolevulinate <=> (S)-4-Amino-5-oxopentanoate (R02272, EC 5.4.3.8). Catalysed by glutamate-1-semialdehyde 2,1-aminomutase: HPSH_01585.
4) 5-Aminolevulinate <=> Porphobilinogen. 2 5-Aminolevulinate <=> Porphobilinogen + 2 H2O (R00036, EC 4.2.1.24). Catalysed by porphobilinogen synthase: HPSH_00825.
5) Porphobilinogen <=> Hydroxymethylbilane. 4 Porphobilinogen + H2O <=> Hydroxymethylbilane + 4 Ammonia (R00084, EC 2.5.1.61). Catalysed by hydroxymethylbilane synthase: hemC (HPSH_01235).
6) Hydroxymethylbilane <=> Uroporphyrinogen III. Hydroxymethylbilane <=> Uroporphyrinogen III + H2O (R03165, EC 4.2.1.75). Catalysed by uroporphyrinogen-III synthase: hemD (HPSH_06330).
7) Uroporphyrinogen III <=> Coproporphyrinogen III. Uroporphyrinogen III <=> Coproporphyrinogen III + 4 CO2 (R03197, EC 4.1.1.37). Catalysed by uroporphyrinogen decarboxylase: hemE (HPSH_03840).
8) Coproporphyrinogen III <=> Protoporphyrinogen IX. Coproporphyrinogen III + 2 S-Adenosyl-L-methionine <=> Protoporphyrinogen IX + 2 CO2 + 2 L-Methionine + 2 5'-Deoxyadenosine (R06895, EC 1.3.98.3). Catalysed by oxygen-independent coproporphyrinogen III oxidase: HPSH_03530.
9) Protoporphyrinogen IX => Protoporphyrin. Protoporphyrinogen IX + 3 Acceptor <=> Protoporphyrin + 3 Reduced acceptor (R12605, EC 1.3.99.-). Catalysed by protoporphyrinogen IX oxidase: HPSH_07605.
10) Protoporphyrin <=> Heme. Protoporphyrin + Fe2+ <=> Heme + 2 H+ (R00310, EC 4.98.1.1). Catalysed by protoporphyrin/coproporphyrin ferrochelatase: hemH (HPSH_05535).

Shikimate pathway, phosphoenolpyruvate + erythrose-4P => chorismate (module M00022, complete in this genome):
1) Phosphoenolpyruvate + D-Erythrose 4-phosphate <=> 2-Dehydro-3-deoxy-D-arabino-heptonate 7-phosphate. Phosphoenolpyruvate + D-Erythrose 4-phosphate + H2O <=> 2-Dehydro-3-deoxy-D-arabino-heptonate 7-phosphate + Orthophosphate (R01826, EC 2.5.1.54). Catalysed by 3-deoxy-7-phosphoheptulonate synthase: HPSH_00675.
2) 2-Dehydro-3-deoxy-D-arabino-heptonate 7-phosphate <=> 3-Dehydroquinate. 2-Dehydro-3-deoxy-D-arabino-heptonate 7-phosphate <=> 3-Dehydroquinate + Orthophosphate (R03083, EC 4.2.3.4). Catalysed by 3-dehydroquinate synthase: aroB (HPSH_01470).
3) 3-Dehydroquinate <=> 3-Dehydroshikimate. 3-Dehydroquinate <=> 3-Dehydroshikimate + H2O (R03084, EC 4.2.1.10). Catalysed by 3-dehydroquinate dehydratase II: HPSH_02125.
4) 3-Dehydroshikimate <=> Shikimate. Shikimate + NADP+ <=> 3-Dehydroshikimate + NADPH + H+ (R02413, EC 1.1.1.25). Catalysed by shikimate dehydrogenase: aroE (HPSH_06470).
5) Shikimate <=> Shikimate 3-phosphate. ATP + Shikimate <=> ADP + Shikimate 3-phosphate (R02412, EC 2.7.1.71). Catalysed by shikimate kinase: aroK (HPSH_00795).
6) Shikimate 3-phosphate <=> 5-O-(1-Carboxyvinyl)-3-phosphoshikimate. Phosphoenolpyruvate + Shikimate 3-phosphate <=> Orthophosphate + 5-O-(1-Carboxyvinyl)-3-phosphoshikimate (R03460, EC 2.5.1.19). Catalysed by 3-phosphoshikimate 1-carboxyvinyltransferase: HPSH_05400.
7) 5-O-(1-Carboxyvinyl)-3-phosphoshikimate <=> Chorismate. 5-O-(1-Carboxyvinyl)-3-phosphoshikimate <=> Chorismate + Orthophosphate (R01714, EC 4.2.3.5). Catalysed by chorismate synthase: HPSH_03540.

Tryptophan biosynthesis, chorismate => tryptophan (module M00023, complete in this genome):
1) Chorismate <=> Anthranilate. Chorismate + Ammonia <=> Anthranilate + Pyruvate + H2O (R00985, EC 4.1.3.27). Catalysed by anthranilate synthase component I: HPSH_06640; anthranilate synthase component II: HPSH_06635. Alternatively: Chorismate + L-Glutamine <=> Anthranilate + Pyruvate + L-Glutamate (R00986, EC 4.1.3.27). Catalysed by anthranilate synthase component I: HPSH_06640; anthranilate synthase component II: HPSH_06635.
2) Anthranilate <=> N-(5-Phospho-D-ribosyl)anthranilate. N-(5-Phospho-D-ribosyl)anthranilate + Diphosphate <=> Anthranilate + 5-Phospho-alpha-D-ribose 1-diphosphate (R01073, EC 2.4.2.18). Catalysed by anthranilate phosphoribosyltransferase: trpD (HPSH_06630).
3) N-(5-Phospho-D-ribosyl)anthranilate <=> 1-(2-Carboxyphenylamino)-1-deoxy-D-ribulose 5-phosphate (R03509, EC 5.3.1.24). Catalysed by indole-3-glycerol phosphate synthase / phosphoribosylanthranilate isomerase: HPSH_06625.
4) 1-(2-Carboxyphenylamino)-1-deoxy-D-ribulose 5-phosphate <=> Indoleglycerol phosphate. 1-(2-Carboxyphenylamino)-1-deoxy-D-ribulose 5-phosphate <=> Indoleglycerol phosphate + CO2 + H2O (R03508, EC 4.1.1.48). Catalysed by indole-3-glycerol phosphate synthase: HPSH_01435; indole-3-glycerol phosphate synthase / phosphoribosylanthranilate isomerase: HPSH_06625.
5) Indoleglycerol phosphate <=> L-Tryptophan. L-Serine + Indoleglycerol phosphate <=> L-Tryptophan + D-Glyceraldehyde 3-phosphate + H2O (R02722, EC 4.2.1.20). Catalysed by tryptophan synthase alpha chain: trpA (HPSH_06615); tryptophan synthase beta chain: HPSH_06620.

Threonine biosynthesis, aspartate => homoserine => threonine (module M00018, complete in this genome):
1) L-Aspartate <=> 4-Phospho-L-aspartate. ATP + L-Aspartate <=> ADP + 4-Phospho-L-aspartate (R00480, EC 2.7.2.4). Catalysed by aspartate kinase: HPSH_06355.
2) 4-Phospho-L-aspartate <=> L-Aspartate 4-semialdehyde. L-Aspartate 4-semialdehyde + Orthophosphate + NADP+ <=> 4-Phospho-L-aspartate + NADPH + H+ (R02291, EC 1.2.1.11). Catalysed by aspartate-semialdehyde dehydrogenase: HPSH_06155.
3) L-Aspartate 4-semialdehyde <=> L-Homoserine. L-Homoserine + NAD+ <=> L-Aspartate 4-semialdehyde + NADH + H+ (R01773, EC 1.1.1.3). Catalysed by homoserine dehydrogenase: HPSH_02695. Alternatively: L-Homoserine + NADP+ <=> L-Aspartate 4-semialdehyde + NADPH + H+ (R01775, EC 1.1.1.3). Catalysed by homoserine dehydrogenase: HPSH_02695.
4) L-Homoserine <=> O-Phospho-L-homoserine. ATP + L-Homoserine <=> ADP + O-Phospho-L-homoserine (R01771, EC 2.7.1.39). Catalysed by homoserine kinase: HPSH_02070.
5) O-Phospho-L-homoserine <=> L-Threonine. O-Phospho-L-homoserine + H2O <=> L-Threonine + Orthophosphate (R01466, EC 4.2.3.1). Catalysed by threonine synthase: HPSH_00490.

Cysteine biosynthesis, serine => cysteine (module M00021, complete in this genome):
1) L-Serine <=> O-Acetyl-L-serine. L-Serine + Acetyl-CoA <=> O-Acetyl-L-serine + CoA (R00586, EC 2.3.1.30). Catalysed by serine O-acetyltransferase: HPSH_06265.
2) O-Acetyl-L-serine + Hydrogen sulfide <=> L-Cysteine. O-Acetyl-L-serine + Hydrogen sulfide <=> L-Cysteine + Acetate (R00897, EC 2.5.1.47). Catalysed by cysteine synthase: HPSH_00535.

Riboflavin biosynthesis, plants and bacteria, GTP => riboflavin/FMN/FAD (module M00125, partly present):
1) GTP <=> 2,5-Diamino-6-(5-phospho-D-ribosylamino)pyrimidin-4(3H)-one. GTP + 4 H2O <=> Formate + 2,5-Diamino-6-(5-phospho-D-ribosylamino)pyrimidin-4(3H)-one + 2 Orthophosphate (R00425, EC 3.5.4.25). Catalysed by GTP cyclohydrolase II: ribA (HPSH_02805); 3,4-dihydroxy 2-butanone 4-phosphate synthase / GTP cyclohydrolase II: HPSH_02795.
2) 2,5-Diamino-6-(5-phospho-D-ribosylamino)pyrimidin-4(3H)-one <=> 5-Amino-6-(5'-phosphoribosylamino)uracil. 2,5-Diamino-6-(5-phospho-D-ribosylamino)pyrimidin-4(3H)-one + H2O <=> 5-Amino-6-(5'-phosphoribosylamino)uracil + Ammonia (R03459, EC 3.5.4.26). Catalysed by diaminohydroxyphosphoribosylaminopyrimidine deaminase / 5-amino-6-(5-phosphoribosylamino)uracil reductase: HPSH_07725.
3) 5-Amino-6-(5'-phosphoribosylamino)uracil <=> 5-Amino-6-(5'-phospho-D-ribitylamino)uracil. 5-Amino-6-(5'-phospho-D-ribitylamino)uracil + NADP+ <=> 5-Amino-6-(5'-phosphoribosylamino)uracil + NADPH + H+ (R03458, EC 1.1.1.193). Catalysed by diaminohydroxyphosphoribosylaminopyrimidine deaminase / 5-amino-6-(5-phosphoribosylamino)uracil reductase: HPSH_07725.
4) 5-Amino-6-(5'-phospho-D-ribitylamino)uracil <=> 5-Amino-6-(1-D-ribitylamino)uracil. Reaction R07280. No gene is listed for this step.
5) New starting compound: D-Ribulose 5-phosphate <=> L-3,4-Dihydroxybutan-2-one 4-phosphate. D-Ribulose 5-phosphate <=> L-3,4-Dihydroxybutan-2-one 4-phosphate + Formate (R07281, EC 4.1.99.12). Catalysed by 3,4-dihydroxy 2-butanone 4-phosphate synthase / GTP cyclohydrolase II: HPSH_02795.
6) 5-Amino-6-(1-D-ribitylamino)uracil + L-3,4-Dihydroxybutan-2-one 4-phosphate <=> 6,7-Dimethyl-8-(D-ribityl)lumazine. 5-Amino-6-(1-D-ribitylamino)uracil + L-3,4-Dihydroxybutan-2-one 4-phosphate <=> 6,7-Dimethyl-8-(D-ribityl)lumazine + 2 H2O + Orthophosphate (R04457, EC 2.5.1.78). Catalysed by 6,7-dimethyl-8-ribityllumazine synthase: ribH (HPSH_00010).
7) 6,7-Dimethyl-8-(D-ribityl)lumazine <=> Riboflavin. 2 6,7-Dimethyl-8-(D-ribityl)lumazine <=> Riboflavin + 5-Amino-6-(1-D-ribitylamino)uracil (R00066, EC 2.5.1.9). Catalysed by riboflavin synthase: HPSH_08200.
8) Riboflavin <=> FMN. ATP + Riboflavin <=> ADP + FMN (R00549, EC 2.7.1.26). Catalysed by riboflavin kinase / FMN adenylyltransferase: HPSH_01875.
9) FMN <=> FAD. ATP + FMN <=> Diphosphate + FAD (R00161, EC 2.7.7.2). Catalysed by riboflavin kinase / FMN adenylyltransferase: HPSH_01875.

C5 isoprenoid biosynthesis, non-mevalonate pathway (module M00096, partly present):
1) D-Glyceraldehyde 3-phosphate + Pyruvate <=> 1-Deoxy-D-xylulose 5-phosphate. Pyruvate + D-Glyceraldehyde 3-phosphate <=> 1-Deoxy-D-xylulose 5-phosphate + CO2 (R05636, EC 2.2.1.7). Catalysed by 1-deoxy-D-xylulose-5-phosphate synthase: HPSH_01830.
2) 1-Deoxy-D-xylulose 5-phosphate <=> 2-C-Methyl-D-erythritol 4-phosphate. 2-C-Methyl-D-erythritol 4-phosphate + NADP+ <=> 1-Deoxy-D-xylulose 5-phosphate + NADPH + H+ (R05688, EC 1.1.1.267). Catalysed by 1-deoxy-D-xylulose-5-phosphate reductoisomerase: HPSH_01115.
3) 2-C-Methyl-D-erythritol 4-phosphate <=> 4-(Cytidine 5'-diphospho)-2-C-methyl-D-erythritol. 2-C-Methyl-D-erythritol 4-phosphate + CTP <=> 4-(Cytidine 5'-diphospho)-2-C-methyl-D-erythritol + Diphosphate (R05633, EC 2.7.7.60). Catalysed by 2-C-methyl-D-erythritol 4-phosphate cytidylyltransferase / 2-C-methyl-D-erythritol 2,4-cyclodiphosphate synthase: ispDF (HPSH_02215).
4) 4-(Cytidine 5'-diphospho)-2-C-methyl-D-erythritol <=> 2-Phospho-4-(cytidine 5'-diphospho)-2-C-methyl-D-erythritol. 4-(Cytidine 5'-diphospho)-2-C-methyl-D-erythritol + ATP <=> 2-Phospho-4-(cytidine 5'-diphospho)-2-C-methyl-D-erythritol + ADP (R05634, EC 2.7.1.148). Catalysed by 4-diphosphocytidyl-2-C-methyl-D-erythritol kinase: HPSH_07385.
5) 2-Phospho-4-(cytidine 5'-diphospho)-2-C-methyl-D-erythritol <=> 2-C-Methyl-D-erythritol 2,4-cyclodiphosphate. 2-Phospho-4-(cytidine 5'-diphospho)-2-C-methyl-D-erythritol <=> 2-C-Methyl-D-erythritol 2,4-cyclodiphosphate + CMP (R05637, EC 4.6.1.12). Catalysed by 2-C-methyl-D-erythritol 4-phosphate cytidylyltransferase / 2-C-methyl-D-erythritol 2,4-cyclodiphosphate synthase: ispDF.
6) 2-C-Methyl-D-erythritol 2,4-cyclodiphosphate <=> 1-Hydroxy-2-methyl-2-butenyl 4-diphosphate. 2-C-Methyl-D-erythritol 2,4-cyclodiphosphate + 2 Reduced ferredoxin <=> 1-Hydroxy-2-methyl-2-butenyl 4-diphosphate + H2O + 2 Oxidized ferredoxin (R08689, EC 1.17.7.1). Catalysed by (E)-4-hydroxy-3-methylbut-2-enyl-diphosphate synthase: ispG (HPSH_03735). Alternatively: 1-Hydroxy-2-methyl-2-butenyl 4-diphosphate + H2O + Oxidized flavodoxin <=> 2-C-Methyl-D-erythritol 2,4-cyclodiphosphate + Reduced flavodoxin (R10859, EC 1.17.7.3). Catalysed by (E)-4-hydroxy-3-methylbut-2-enyl-diphosphate synthase: ispG.
7) 1-Hydroxy-2-methyl-2-butenyl 4-diphosphate <=> Isopentenyl diphosphate. 1-Hydroxy-2-methyl-2-butenyl 4-diphosphate + 2 Reduced ferredoxin + 2 H+ <=> Isopentenyl diphosphate + 2 Oxidized ferredoxin + H2O (R05884, EC 1.17.7.4). Catalysed by 4-hydroxy-3-methylbut-2-en-1-yl diphosphate reductase: ispH (HPSH_05405).
8) Isopentenyl diphosphate <=> Dimethylallyl diphosphate. Reaction R01123. No gene is listed for this step.

Lysine biosynthesis, DAP aminotransferase pathway, aspartate => lysine (module M00527, partly present):
1) L-Aspartate <=> 4-Phospho-L-aspartate. Reaction R00480 (HPSH_06355), as in step 1 of module M00018.
2) 4-Phospho-L-aspartate <=> L-Aspartate 4-semialdehyde. Reaction R02291 (HPSH_06155), as in step 2 of module M00018.
3) L-Aspartate 4-semialdehyde <=> (2S,4S)-4-Hydroxy-2,3,4,5-tetrahydrodipicolinate. L-Aspartate 4-semialdehyde + Pyruvate <=> (2S,4S)-4-Hydroxy-2,3,4,5-tetrahydrodipicolinate + H2O (R10147, EC 4.3.3.7). Catalysed by 4-hydroxy-tetrahydrodipicolinate synthase: HPSH_02245.
4) (2S,4S)-4-Hydroxy-2,3,4,5-tetrahydrodipicolinate <=> 2,3,4,5-Tetrahydrodipicolinate. 2,3,4,5-Tetrahydrodipicolinate + NAD+ + H2O <=> (2S,4S)-4-Hydroxy-2,3,4,5-tetrahydrodipicolinate + NADH + H+ (R04198, EC 1.17.1.8). Catalysed by 4-hydroxy-tetrahydrodipicolinate reductase: HPSH_04375. Alternatively: 2,3,4,5-Tetrahydrodipicolinate + NADP+ + H2O <=> (2S,4S)-4-Hydroxy-2,3,4,5-tetrahydrodipicolinate + NADPH + H+ (R04199, EC 1.17.1.8). Catalysed by 4-hydroxy-tetrahydrodipicolinate reductase: HPSH_04375.
5) 2,3,4,5-Tetrahydrodipicolinate <=> LL-2,6-Diaminoheptanedioate. Reaction R07613. No gene is listed for this step.
6) LL-2,6-Diaminoheptanedioate <=> meso-2,6-Diaminoheptanedioate (R02735, EC 5.1.1.7). Catalysed by diaminopimelate epimerase: dapF (HPSH_04045).
7) meso-2,6-Diaminoheptanedioate <=> L-Lysine. meso-2,6-Diaminoheptanedioate <=> L-Lysine + CO2 (R00451, EC 4.1.1.20). Catalysed by diaminopimelate decarboxylase: HPSH_01505.

Valine/isoleucine biosynthesis, pyruvate => valine / 2-oxobutanoate => isoleucine (module M00019, partly present):
1) Pyruvate <=> (S)-2-Acetolactate. Reaction R00226. No gene is listed for this step.
2) (S)-2-Acetolactate <=> 3-Hydroxy-3-methyl-2-oxobutanoic acid (R05071, EC 1.1.1.86). Catalysed by ketol-acid reductoisomerase: HPSH_01715.
3) 3-Hydroxy-3-methyl-2-oxobutanoic acid <=> (R)-2,3-Dihydroxy-3-methylbutanoate. (R)-2,3-Dihydroxy-3-methylbutanoate + NADP+ <=> 3-Hydroxy-3-methyl-2-oxobutanoic acid + NADPH + H+ (R04440, EC 1.1.1.86). Catalysed by ketol-acid reductoisomerase: HPSH_01715.
- Alternative to steps 2-3: (S)-2-Acetolactate => (R)-2,3-Dihydroxy-3-methylbutanoate. (R)-2,3-Dihydroxy-3-methylbutanoate + NADP+ <=> (S)-2-Acetolactate + NADPH + H+ (R04439, EC 1.1.1.86). Catalysed by ketol-acid reductoisomerase: HPSH_01715.
4) (R)-2,3-Dihydroxy-3-methylbutanoate <=> 3-Methyl-2-oxobutanoic acid. Reaction R04441. No gene is listed for this step.
5) 3-Methyl-2-oxobutanoic acid <=> L-Valine. L-Valine + 2-Oxoglutarate <=> 3-Methyl-2-oxobutanoic acid + L-Glutamate (R01214, EC 2.6.1.42). Catalysed by branched-chain amino acid aminotransferase: HPSH_07520.
6) New starting compound: 2-Oxobutanoate <=> (S)-2-Aceto-2-hydroxybutanoate. Reaction R08648. No gene is listed for this step.
7) (S)-2-Aceto-2-hydroxybutanoate <=> (R)-3-Hydroxy-3-methyl-2-oxopentanoate (R05069, EC 1.1.1.86). Catalysed by ketol-acid reductoisomerase: HPSH_01715.
8) (R)-3-Hydroxy-3-methyl-2-oxopentanoate <=> (R)-2,3-Dihydroxy-3-methylpentanoate. (R)-2,3-Dihydroxy-3-methylpentanoate + NADP+ <=> (R)-3-Hydroxy-3-methyl-2-oxopentanoate + NADPH + H+ (R05068, EC 1.1.1.86). Catalysed by ketol-acid reductoisomerase: HPSH_01715.
9) (R)-2,3-Dihydroxy-3-methylpentanoate <=> (S)-3-Methyl-2-oxopentanoic acid. Reaction R05070. No gene is listed for this step.
10) (S)-3-Methyl-2-oxopentanoic acid <=> L-Isoleucine. L-Isoleucine + 2-Oxoglutarate <=> (S)-3-Methyl-2-oxopentanoic acid + L-Glutamate (R02199, EC 2.6.1.42). Catalysed by branched-chain amino acid aminotransferase: HPSH_07520.

Pantothenate biosynthesis, valine/L-aspartate => pantothenate (module M00119, partly present):
1) L-Valine <=> 3-Methyl-2-oxobutanoic acid. Reaction R01214 (HPSH_07520), as in step 5 of module M00019.
2) 3-Methyl-2-oxobutanoic acid <=> 2-Dehydropantoate. 5,10-Methylenetetrahydrofolate + 3-Methyl-2-oxobutanoic acid + H2O <=> Tetrahydrofolate + 2-Dehydropantoate (R01226, EC 2.1.2.11). Catalysed by 3-methyl-2-oxobutanoate hydroxymethyltransferase: panB (HPSH_02030).
3) 2-Dehydropantoate <=> (R)-Pantoate. Reaction R02472. No gene is listed for this step.
4) New starting compound: L-Aspartate <=> beta-Alanine. L-Aspartate <=> beta-Alanine + CO2 (R00489, EC 4.1.1.11). Catalysed by aspartate 1-decarboxylase: HPSH_00170.
5) (R)-Pantoate + beta-Alanine <=> Pantothenate. ATP + (R)-Pantoate + beta-Alanine <=> AMP + Diphosphate + Pantothenate (R02473, EC 6.3.2.1). Catalysed by pantoate--beta-alanine ligase: panC (HPSH_00030).

C10-C20 isoprenoid biosynthesis, bacteria (module M00364, partly present):
1) Dimethylallyl diphosphate + Isopentenyl diphosphate <=> Geranyl diphosphate. Dimethylallyl diphosphate + Isopentenyl diphosphate <=> Diphosphate + Geranyl diphosphate (R01658, EC 2.5.1.1). Catalysed by farnesyl diphosphate synthase: HPSH_04895.
2) Geranyl diphosphate + Isopentenyl diphosphate <=> trans,trans-Farnesyl diphosphate. Geranyl diphosphate + Isopentenyl diphosphate <=> Diphosphate + trans,trans-Farnesyl diphosphate (R02003, EC 2.5.1.10). Catalysed by farnesyl diphosphate synthase: HPSH_04895.
3) trans,trans-Farnesyl diphosphate + Isopentenyl diphosphate <=> Geranylgeranyl diphosphate. Reaction R02061. No gene is listed for this step.

Further reactions:
- Acetyl-CoA <=> Acetoacetyl-CoA. 2 Acetyl-CoA <=> CoA + Acetoacetyl-CoA (R00238, EC 2.3.1.9). Catalysed by acetyl-CoA C-acetyltransferase: HPSH_03405.
- trans-Anhydromevalonate 5-phosphate <=> Isopentenyl phosphate. trans-Anhydromevalonate 5-phosphate <=> Isopentenyl phosphate + CO2 (R12895, EC 4.1.1.126). Catalysed by flavin prenyltransferase: HPSH_07560.
- Glycolate + Oxygen <=> Glyoxylate + Hydrogen peroxide (R00475, EC 1.1.3.15). Catalysed by glycolate dehydrogenase FAD-linked subunit: HPSH_04380.
- Hydrogen peroxide <=> Oxygen. 2 Hydrogen peroxide <=> Oxygen + 2 H2O (R00009, EC 1.11.1.6). Catalysed by catalase: HPSH_02395, HPSH_02435.
- Glycine <=> L-Serine. 5,10-Methylenetetrahydrofolate + Glycine + H2O <=> Tetrahydrofolate + L-Serine (R00945, EC 2.1.2.1). Catalysed by glycine hydroxymethyltransferase: glyA (HPSH_00930).
- Demethylmenaquinol <=> Menaquinol. Demethylmenaquinol + S-Adenosyl-L-methionine <=> Menaquinol + S-Adenosyl-L-homocysteine (R09736, EC 2.1.1.163). Catalysed by demethylmenaquinone methyltransferase / 2-methoxy-6-polyprenyl-1,4-benzoquinol methylase: ubiE (HPSH_07600).
- 4-Hydroxybenzoate + all-trans-Polyprenyl diphosphate <=> 4-Hydroxy-3-polyprenylbenzoate. all-trans-Polyprenyl diphosphate + 4-Hydroxybenzoate <=> 4-Hydroxy-3-polyprenylbenzoate + Diphosphate (R05000, EC 2.5.1.39). Catalysed by 4-hydroxybenzoate polyprenyltransferase: ubiA (HPSH_07040).
- 4-Hydroxy-3-polyprenylbenzoate <=> 2-Polyprenylphenol. 2-Polyprenylphenol + CO2 <=> 4-Hydroxy-3-polyprenylbenzoate (R04985, EC 4.1.1.98). Catalysed by 4-hydroxy-3-polyprenylbenzoate decarboxylase: HPSH_05425; flavin prenyltransferase: HPSH_07560.
- 2-Methoxy-6-all-trans-polyprenyl-1,4-benzoquinol <=> 5-Methoxy-2-methyl-3-(all-trans-polyprenyl)benzene-1,4-diol. S-Adenosyl-L-methionine + 2-Methoxy-6-all-trans-polyprenyl-1,4-benzoquinol <=> S-Adenosyl-L-homocysteine + 5-Methoxy-2-methyl-3-(all-trans-polyprenyl)benzene-1,4-diol (R09737, EC 2.1.1.201). Catalysed by demethylmenaquinone methyltransferase / 2-methoxy-6-polyprenyl-1,4-benzoquinol methylase: ubiE.
- D-Mannose 6-phosphate <=> D-Mannose 1-phosphate (R01818, EC 5.4.2.8). Catalysed by phosphomannomutase / phosphoglucomutase: HPSH_06605.
- D-Mannose 1-phosphate <=> GDP-mannose. GTP + D-Mannose 1-phosphate <=> Diphosphate + GDP-mannose (R00885, EC 2.7.7.13). Catalysed by mannose-1-phosphate guanylyltransferase: HPSH_00210.
- Anthraniloyl-CoA <=> 2-Methylquinolin-4-ol. Anthraniloyl-CoA + 2 Malonyl-CoA <=> 2-Methylquinolin-4-ol + 3 CO2 + 3 CoA (R12049, EC 2.3.1.-). Catalysed by acyl carrier protein: HPSH_04075.
- Indoleglycerol phosphate <=> Indole. Indoleglycerol phosphate <=> Indole + D-Glyceraldehyde 3-phosphate (R02340, EC 4.2.1.20). Catalysed by tryptophan synthase alpha chain: trpA; tryptophan synthase beta chain: HPSH_06620.
- L-Methionine <=> S-Adenosyl-L-methionine. Orthophosphate + Diphosphate + S-Adenosyl-L-methionine <=> ATP + L-Methionine + H2O (R00177, EC 2.5.1.6). Catalysed by S-adenosylmethionine synthetase: HPSH_01010.
- Acetyl-CoA + Oxaloacetate <=> Citrate. Citrate + CoA <=> Acetyl-CoA + H2O + Oxaloacetate (R00351, EC 2.3.3.1). Catalysed by citrate synthase: gltA (HPSH_00130).
- Citrate <=> cis-Aconitate. Citrate <=> cis-Aconitate + H2O (R01325, EC 4.2.1.3). Catalysed by aconitate hydratase 2 / 2-methylisocitrate dehydratase: HPSH_02915.
- cis-Aconitate <=> Isocitrate. Isocitrate <=> cis-Aconitate + H2O (R01900, EC 4.2.1.3). Catalysed by aconitate hydratase 2 / 2-methylisocitrate dehydratase: HPSH_02915.
- Ammonia <=> L-Glutamine. ATP + L-Glutamate + Ammonia <=> ADP + Orthophosphate + L-Glutamine (R00253, EC 6.3.1.2). Catalysed by glutamine synthetase: HPSH_04365.
- L-Glutamine <=> Carbamoyl phosphate. 2 ATP + L-Glutamine + HCO3- + H2O <=> 2 ADP + Orthophosphate + L-Glutamate + Carbamoyl phosphate (R00575, EC 6.3.5.5). Catalysed by carbamoyl-phosphate synthase large subunit: carB (HPSH_04840); carbamoyl-phosphate synthase small subunit: HPSH_06400.
- Chorismate <=> Prephenate (R01715, EC 5.4.99.5). Catalysed by chorismate mutase: HPSH_01510.
- Phenylpyruvate <=> L-Phenylalanine. L-Phenylalanine + 2-Oxoglutarate <=> Phenylpyruvate + L-Glutamate (R00694, EC 2.6.1.1). Catalysed by aspartate aminotransferase: HPSH_03500.
